One subsystem of 1249654.3 (emmamglass/Bacterial_Pathogens_GENRE_Database), a genome-scale metabolic model of Ehrlichia chaffeensis str. Osceola: 3 reactions and 1 gene.
The model file names no subsystems; reactions are grouped by the subsystem or pathway that their identifiers have in BiGG, VMH, KEGG or MetaCyc, so a group may be only a fragment of its pathway.

1. (-)-Limonene,NADPH:oxygen oxidoreductase (6-hydroxylating), EC 1.14.13.48
   Limonene + NADPH + O2 + H+ → (-)-trans-Carveol + H2O + NADP  (cytosol)
   Genes: ag:AAC25032

2. Carveol Dehydrogenase, EC 1.1.1.243
   NADP + (-)-trans-Carveol ⇌ Carvol + NADPH + H+  (cytosol)
   Genes: ag:AAC25032

3. (-)-Limonene,NADPH:oxygen oxidoreductase (7-hydroxylating), EC 1.14.13.49
   NADPH + O2 + H+ + Limonene → Perillyl alcohol + H2O + NADP  (cytosol)
   Genes: ag:AAC25032

Subsystem: Monoterpenoid biosynthesis